Organism: Rattus norvegicus
Category: Metabolic

Summary
A triglyceride (TG, triacylglycerol, TAG, or triacylglyceride) is an ester derived from glycerol and three fatty acids. Triglycerides are the main constituents of body fat in humans and other animals, as well as vegetable fat. They are also present in the blood to enable the bidirectional transference of adipose fat and blood glucose from the liver, and are a major component of human skin oils (Wikipedia). De novo biosynthesis of triglycerides is also known as the phosphatidic acid pathway, and it is mainly associated with the liver and adipose tissue. All membrane-localized enzymes are coloured dark green in the image. First, dihydroxyacetone phosphate (or glycerone phosphate) from glycolysis is used by the cytosolic enzyme glycerol-3-phosphate dehydrogenase [NAD(+)] to synthesize sn-glycerol 3-phosphate. Second, the mitochondrial outer membrane enzyme glycerol-3-phosphate acyltransferase esterifies an acyl-group to the sn-1 position of sn-glycerol 3-phosphate to form 1-acyl-sn-glycerol 3-phosphate (lysophosphatidic acid or LPA). The next three steps are localized to the endoplasmic reticulum membrane. The enzyme 1-acyl-sn-glycerol-3-phosphate acyltransferase converts LPA into phosphatidic acid (1,2-diacyl-sn-glycerol 3-phosphate) by esterifying an acyl-group to the sn-2 position of the glycerol backbone. Next, magnesium-dependent phosphatidate phosphatase catalyzes the conversion of phosphatidic acid into diacylglycerol. Last, the enzyme diacylglycerol O-acyltransferase synthesizes triacylglycerol from diacylglycerol and a fatty acyl-CoA.

Reactions
1. NADH + Dihydroxyacetone phosphate + Hydrogen Ion => NAD + Glycerol 3-phosphate; catalyst: Glycerol-3-phosphate dehydrogenase [NAD(+)], cytoplasmic (Gpd1l)
2. Palmitoleyl-CoA + Glycerol 3-phosphate => Coenzyme A + LPA(16:1(9Z)/0:0); catalyst: Glycerol-3-phosphate acyltransferase 2, mitochondrial (Gpat2)
3. Transport: LPA(16:1(9Z)/0:0) [Mitochondrial Outer Membrane] => LPA(16:1(9Z)/0:0) [Endoplasmic Reticulum Membrane]
4. Linoleoyl-CoA + LPA(16:1(9Z)/0:0) => Coenzyme A + PA(16:1(9Z)/18:2(9Z,12Z)); catalyst: 1-acylglycerol-3-phosphate O-acyltransferase 1
5. PA(16:1(9Z)/18:2(9Z,12Z)) + Water => DG(16:1(9Z)/18:2(9Z,12Z)/0:0) + Phosphate; catalyst: Lipin 2
6. Nervonoyl-CoA + DG(16:1(9Z)/18:2(9Z,12Z)/0:0) => Coenzyme A + TG(16:1(9Z)/18:2(9Z,12Z)/24:1(15Z)); catalyst: Diacylglycerol O-acyltransferase (Dgat1)

Linked pathways
Glycolysis via Dihydroxyacetone phosphate

Proteins
Glycerol-3-phosphate dehydrogenase [NAD(+)] (Gpd1l, D3ZAP9); Glycerol-3-phosphate acyltransferase 2, mitochondrial (Gpat2, D3ZI76); 1-acylglycerol-3-phosphate O-acyltransferase 1; Lipin 2; Diacylglycerol O-acyltransferase 1 (Dgat1, Q9ERM3)

Metabolites
Coenzyme A; DG(16:1(9Z)/18:2(9Z,12Z)/0:0); Dihydroxyacetone phosphate; Glycerol 3-phosphate; Hydrogen Ion; LPA(16:1(9Z)/0:0); Linoleoyl-CoA; NAD; NADH; Nervonoyl-CoA; PA(16:1(9Z)/18:2(9Z,12Z)); Palmitoleyl-CoA; Phosphate; TG(16:1(9Z)/18:2(9Z,12Z)/24:1(15Z)); Water

Pathway: De Novo Triacylglycerol Biosynthesis TG(16:1(9Z)/18:2(9Z,12Z)/24:1(15Z)) (SMP0089599, PW090619)